A KEGG organism pathway
Organism: Alcaligenes aquatilis (Prokaryotes > Bacteria > Betaproteobacteria > Alcaligenes)
Projected from a reference pathway through KEGG orthologs, so not all of it need apply to this organism.
Only part of this genome's gene assignments is listed here.

Reaction sequence 1 (genes listed for only part of it):
Step 1: trans-Cinnamate => cis-3-(3-Carboxyethenyl)-3,5-cyclohexadiene-1,2-diol. trans-Cinnamate + Oxygen + NADH + H+ <=> cis-3-(3-Carboxyethenyl)-3,5-cyclohexadiene-1,2-diol + NAD+ (R06783, EC 1.14.12.19). Catalysed by 3-phenylpropionate/trans-cinnamate dioxygenase ferredoxin reductase component: D3M96_14795, D3M96_16050; 3-phenylpropionate/trans-cinnamate dioxygenase subunit alpha: D3M96_14775; 3-phenylpropionate/trans-cinnamate dioxygenase subunit beta: D3M96_14780; 3-phenylpropionate/trans-cinnamate dioxygenase ferredoxin component: D3M96_16045.
Step 2: cis-3-(3-Carboxyethenyl)-3,5-cyclohexadiene-1,2-diol => trans-2,3-Dihydroxycinnamate. cis-3-(3-Carboxyethenyl)-3,5-cyclohexadiene-1,2-diol + NAD+ <=> trans-2,3-Dihydroxycinnamate + NADH + H+ (R06785, EC 1.3.1.87). Catalysed by 2,3-dihydroxy-2,3-dihydrophenylpropionate dehydrogenase: D3M96_14790.
Step 3: From the substrate of step 1: trans-Cinnamate => trans-3-Hydroxycinnamate. Reaction R06781.
Step 4: trans-3-Hydroxycinnamate => trans-2,3-Dihydroxycinnamate. trans-3-Hydroxycinnamate + Oxygen + NADH + H+ <=> trans-2,3-Dihydroxycinnamate + H2O + NAD+ (R06787, EC 1.14.13.127). Catalysed by 3-(3-hydroxy-phenyl)propionate hydroxylase: D3M96_03790.
Step 5: trans-2,3-Dihydroxycinnamate => 2-Hydroxy-6-ketononatrienedioate. trans-2,3-Dihydroxycinnamate + Oxygen <=> 2-Hydroxy-6-ketononatrienedioate (R06788, EC 1.13.11.16). Catalysed by 2,3-dihydroxyphenylpropionate 1,2-dioxygenase: D3M96_14800.
Step 6: 2-Hydroxy-6-ketononatrienedioate => 2-Hydroxy-2,4-pentadienoate. 2-Hydroxy-6-ketononatrienedioate + H2O <=> 2-Hydroxy-2,4-pentadienoate + Fumarate (R06789, EC 3.7.1.14). Catalysed by 2-hydroxy-6-oxonona-2,4-dienedioate hydrolase: D3M96_14805.
Step 7: 2-Hydroxy-2,4-pentadienoate => 4-Hydroxy-2-oxopentanoate. 2-Hydroxy-2,4-pentadienoate + H2O <=> 4-Hydroxy-2-oxopentanoate (R02601, EC 4.2.1.80). Catalysed by 2-keto-4-pentenoate hydratase: D3M96_01475, D3M96_14810.
Step 8: 4-Hydroxy-2-oxopentanoate => Acetaldehyde. Acetaldehyde + Pyruvate <=> 4-Hydroxy-2-oxopentanoate (R00750, EC 4.1.3.39). Catalysed by 4-hydroxy 2-oxovalerate aldolase: dmpG (D3M96_14820).
Step 9: Acetaldehyde => Acetyl-CoA. Acetaldehyde + CoA + NAD+ <=> Acetyl-CoA + NADH + H+ (R00228, EC 1.2.1.10). Catalysed by acetaldehyde dehydrogenase: D3M96_14815.

Reaction sequence 2:
Step 1: Benzoate => (1R,6S)-1,6-Dihydroxycyclohexa-2,4-diene-1-carboxylate. Benzoate + NADH + H+ + Oxygen <=> (1R,6S)-1,6-Dihydroxycyclohexa-2,4-diene-1-carboxylate + NAD+ (R05621, EC 1.14.12.10). Catalysed by benzoate/toluate 1,2-dioxygenase subunit alpha: D3M96_09780; benzoate/toluate 1,2-dioxygenase subunit beta: D3M96_08270, benB (D3M96_09785).
Step 2: (1R,6S)-1,6-Dihydroxycyclohexa-2,4-diene-1-carboxylate => Catechol. (1R,6S)-1,6-Dihydroxycyclohexa-2,4-diene-1-carboxylate + NAD+ <=> Catechol + NADH + CO2 + H+ (R00813, EC 1.3.1.25). Catalysed by dihydroxycyclohexadiene carboxylate dehydrogenase: D3M96_09795.
Step 3: New starting compound: Toluate => cis-1,2-Dihydroxy-4-methylcyclohexa-3,5-diene-1-carboxylate. Toluate + Oxygen + NADH + H+ <=> cis-1,2-Dihydroxy-4-methylcyclohexa-3,5-diene-1-carboxylate + NAD+ (R05290, EC 1.14.12.-). Catalysed by benzoate/toluate 1,2-dioxygenase subunit alpha: D3M96_09780; benzoate/toluate 1,2-dioxygenase subunit beta: D3M96_08270, benB.
Step 4: cis-1,2-Dihydroxy-4-methylcyclohexa-3,5-diene-1-carboxylate => 4-Methylcatechol. cis-1,2-Dihydroxy-4-methylcyclohexa-3,5-diene-1-carboxylate + NAD+ <=> 4-Methylcatechol + CO2 + NADH + H+ (R05292, EC 1.3.1.67). Catalysed by dihydroxycyclohexadiene carboxylate dehydrogenase: D3M96_09795.
Step 5: New starting compound: o-Toluate => 1,2-Dihydroxy-6-methylcyclohexa-3,5-dienecarboxylate. o-Toluate + Oxygen + NADH + H+ <=> 1,2-Dihydroxy-6-methylcyclohexa-3,5-dienecarboxylate + NAD+ (R05428, EC 1.14.12.-). Catalysed by benzoate/toluate 1,2-dioxygenase subunit alpha: D3M96_09780; benzoate/toluate 1,2-dioxygenase subunit beta: D3M96_08270, benB.
Step 6: 1,2-Dihydroxy-6-methylcyclohexa-3,5-dienecarboxylate => 2,3-Dihydroxytoluene. 1,2-Dihydroxy-6-methylcyclohexa-3,5-dienecarboxylate + NAD+ <=> 2,3-Dihydroxytoluene + NADH + CO2 + H+ (R05314, EC 1.3.1.68). Catalysed by dihydroxycyclohexadiene carboxylate dehydrogenase: D3M96_09795.
Step 7: New starting compound: m-Methylbenzoate => 1,6-Dihydroxy-5-methylcyclohexa-2,4-dienecarboxylate. m-Methylbenzoate + NADH + Oxygen + H+ <=> 1,6-Dihydroxy-5-methylcyclohexa-2,4-dienecarboxylate + NAD+ (R05665, EC 1.14.12.-). Catalysed by benzoate/toluate 1,2-dioxygenase subunit alpha: D3M96_09780; benzoate/toluate 1,2-dioxygenase subunit beta: D3M96_08270, benB.
Step 8: 1,6-Dihydroxy-5-methylcyclohexa-2,4-dienecarboxylate => 2,3-Dihydroxytoluene. 1,6-Dihydroxy-5-methylcyclohexa-2,4-dienecarboxylate + NAD+ <=> 2,3-Dihydroxytoluene + CO2 + NADH + H+ (R05309, EC 1.3.1.-). Catalysed by dihydroxycyclohexadiene carboxylate dehydrogenase: D3M96_09795.

Reaction sequence 3:
Step 1: Catechol => cis,cis-Muconate. Catechol + Oxygen <=> cis,cis-Muconate (R00817, EC 1.13.11.1). Catalysed by catechol 1,2-dioxygenase: catA (D3M96_09460).
Step 2: cis,cis-Muconate <=> (S)-5-Oxo-2,5-dihydrofuran-2-acetate (R06989, EC 5.5.1.1). Catalysed by muconate cycloisomerase: D3M96_09455.
Step 3: (S)-5-Oxo-2,5-dihydrofuran-2-acetate <=> 2-Oxo-2,3-dihydrofuran-5-acetate (R06990, EC 5.3.3.4). Catalysed by muconolactone D-isomerase: catC (D3M96_09480).
Step 4: 2-Oxo-2,3-dihydrofuran-5-acetate => 3-Oxoadipate. 2-Oxo-2,3-dihydrofuran-5-acetate + H2O <=> 3-Oxoadipate (R02991, EC 3.1.1.24). Catalysed by 3-oxoadipate enol-lactonase: pcaD (D3M96_09475).

Further reactions:
* Catechol => 2-Hydroxymuconate semialdehyde. Catechol + Oxygen <=> 2-Hydroxymuconate semialdehyde (R00816, EC 1.13.11.2). Catalysed by catechol 2,3-dioxygenase: D3M96_10490.
* 2-Hydroxymuconate <=> gamma-Oxalocrotonate (R03966, EC 5.3.2.6). Catalysed by 4-oxalocrotonate tautomerase: D3M96_02665, D3M96_03700.
* 4-Methylcatechol => 2-Hydroxy-5-methyl-cis,cis-muconic semialdehyde. 4-Methylcatechol + Oxygen <=> 2-Hydroxy-5-methyl-cis,cis-muconic semialdehyde (R05295, EC 1.13.11.2). Catalysed by catechol 2,3-dioxygenase: D3M96_10490.
* 2-Hydroxy-5-methyl-cis,cis-muconate <=> 2-Oxo-5-methyl-cis-muconate (R05389, EC 5.3.2.6). Catalysed by 4-oxalocrotonate tautomerase: D3M96_02665, D3M96_03700.
* 2-Hydroxy-5-carboxymethylmuconate semialdehyde => 5-Carboxymethyl-2-hydroxymuconate. 2-Hydroxy-5-carboxymethylmuconate semialdehyde + NAD+ + H2O <=> 5-Carboxymethyl-2-hydroxymuconate + NADH + H+ (R04418, EC 1.1.1.312). Catalysed by 2-hydroxy-4-carboxymuconate semialdehyde hemiacetal dehydrogenase: D3M96_07050.
* Benzene => Phenol. Benzene + Oxygen + NADH + H+ <=> Phenol + NAD+ + H2O (R10042, EC 1.14.13.244). Catalysed by phenol/toluene 2-monooxygenase (NADH) P3/A3: D3M96_09750; phenol/toluene 2-monooxygenase (NADH) P1/A1: D3M96_09740; phenol/toluene 2-monooxygenase (NADH) P2/A2: D3M96_09745; phenol/toluene 2-monooxygenase (NADH) P4/A4: D3M96_09755; phenol/toluene 2-monooxygenase (NADH) P5/A5: D3M96_09760.
* Phenol => Catechol. Phenol + Oxygen + NADH + H+ <=> Catechol + NAD+ + H2O (R10043, EC 1.14.13.244). Catalysed by phenol/toluene 2-monooxygenase (NADH) P3/A3: D3M96_09750; phenol/toluene 2-monooxygenase (NADH) P1/A1: D3M96_09740; phenol/toluene 2-monooxygenase (NADH) P2/A2: D3M96_09745; phenol/toluene 2-monooxygenase (NADH) P4/A4: D3M96_09755; phenol/toluene 2-monooxygenase (NADH) P5/A5: D3M96_09760.
* Succinate + 2-Hydroxy-2,4-pentadienoate => 2-Hydroxy-6-oxonona-2,4-diene-1,9-dioate. 2-Hydroxy-2,4-pentadienoate + Succinate <=> 2-Hydroxy-6-oxonona-2,4-diene-1,9-dioate + H2O (R02603, EC 3.7.1.14). Catalysed by 2-hydroxy-6-oxonona-2,4-dienedioate hydrolase: D3M96_14805.
* 4-Methylcatechol => 3-Methyl-cis,cis-hexadienedioate. 4-Methylcatechol + Oxygen <=> 3-Methyl-cis,cis-hexadienedioate (R05299, EC 1.13.11.1). Catalysed by catechol 1,2-dioxygenase: catA.
* 3-Methyl-cis,cis-hexadienedioate <=> 3-Methylmuconolactone (R09229, EC 5.5.1.1). Catalysed by muconate cycloisomerase: D3M96_09455.
* Toluate => cis-1,2-Dihydroxy-4-methylcyclohexa-3,5-diene-1-carboxylate. Toluate + Oxygen + NADPH + H+ <=> cis-1,2-Dihydroxy-4-methylcyclohexa-3,5-diene-1-carboxylate + NADP+ (R05291, EC 1.14.12.-). Catalysed by benzoate/toluate 1,2-dioxygenase subunit alpha: D3M96_09780; benzoate/toluate 1,2-dioxygenase subunit beta: D3M96_08270, benB.
* cis-1,2-Dihydroxy-4-methylcyclohexa-3,5-diene-1-carboxylate => 4-Methylcatechol. cis-1,2-Dihydroxy-4-methylcyclohexa-3,5-diene-1-carboxylate + NADP+ <=> 4-Methylcatechol + CO2 + NADPH + H+ (R05293, EC 1.3.1.67). Catalysed by dihydroxycyclohexadiene carboxylate dehydrogenase: D3M96_09795.
* 2-Carboxy-2,5-dihydro-5-oxofuran-2-acetate => 2-Oxo-2,3-dihydrofuran-5-acetate. 2-Carboxy-2,5-dihydro-5-oxofuran-2-acetate <=> 2-Oxo-2,3-dihydrofuran-5-acetate + CO2 (R03470, EC 4.1.1.44). Catalysed by 4-carboxymuconolactone decarboxylase: D3M96_02685, D3M96_07895.
* 4-Hydroxybenzoate => 3,4-Dihydroxybenzoate. 4-Hydroxybenzoate + Oxygen + NADPH + H+ <=> 3,4-Dihydroxybenzoate + NADP+ + H2O (R01298, EC 1.14.13.2). Catalysed by p-hydroxybenzoate 3-monooxygenase: pobA (D3M96_07120).
* Benzoate => (1R,6S)-1,6-Dihydroxycyclohexa-2,4-diene-1-carboxylate. Benzoate + NADPH + H+ + Oxygen <=> (1R,6S)-1,6-Dihydroxycyclohexa-2,4-diene-1-carboxylate + NADP+ (R05622, EC 1.14.12.10). Catalysed by benzoate/toluate 1,2-dioxygenase subunit alpha: D3M96_09780; benzoate/toluate 1,2-dioxygenase subunit beta: D3M96_08270, benB.
* 2,3-Dihydroxytoluene => 2-Hydroxy-6-keto-2,4-heptadienoate. 2,3-Dihydroxytoluene + Oxygen <=> 2-Hydroxy-6-keto-2,4-heptadienoate (R04089, EC 1.13.11.2). Catalysed by catechol 2,3-dioxygenase: D3M96_10490.
* Toluene => o-Cresol. Toluene + Oxygen + NADH + H+ <=> o-Cresol + NAD+ + H2O (R03560, EC 1.14.13.243). Catalysed by phenol/toluene 2-monooxygenase (NADH) P3/A3: D3M96_09750; phenol/toluene 2-monooxygenase (NADH) P1/A1: D3M96_09740; phenol/toluene 2-monooxygenase (NADH) P2/A2: D3M96_09745; phenol/toluene 2-monooxygenase (NADH) P4/A4: D3M96_09755; phenol/toluene 2-monooxygenase (NADH) P5/A5: D3M96_09760.
* o-Cresol => 2,3-Dihydroxytoluene. o-Cresol + Oxygen + NADH + H+ <=> 2,3-Dihydroxytoluene + NAD+ + H2O (R03608, EC 1.14.13.243). Catalysed by phenol/toluene 2-monooxygenase (NADH) P3/A3: D3M96_09750; phenol/toluene 2-monooxygenase (NADH) P1/A1: D3M96_09740; phenol/toluene 2-monooxygenase (NADH) P2/A2: D3M96_09745; phenol/toluene 2-monooxygenase (NADH) P4/A4: D3M96_09755; phenol/toluene 2-monooxygenase (NADH) P5/A5: D3M96_09760.
* 2-Hydroxy-5-carboxymethylmuconate semialdehyde => 5-Carboxymethyl-2-hydroxymuconate. 2-Hydroxy-5-carboxymethylmuconate semialdehyde + NADP+ + H2O <=> 5-Carboxymethyl-2-hydroxymuconate + NADPH + H+ (R04419, EC 1.1.1.312). Catalysed by 2-hydroxy-4-carboxymuconate semialdehyde hemiacetal dehydrogenase: D3M96_07050.
* Phenol => 4-Hydroxybenzoate. 4-Hydroxybenzoate <=> Phenol + CO2 (R01238, EC 4.1.1.61). Catalysed by flavin prenyltransferase: D3M96_17830.
* 3-Vinylcatechol => 2-Hydroxy-6-oxoocta-2,4,7-trienoate. 3-Vinylcatechol + Oxygen <=> 2-Hydroxy-6-oxoocta-2,4,7-trienoate (R05404, EC 1.13.11.2). Catalysed by catechol 2,3-dioxygenase: D3M96_10490.
* 3-(3-Hydroxyphenyl)propanoic acid => 3-(2,3-Dihydroxyphenyl)propanoate. 3-(3-Hydroxyphenyl)propanoic acid + Oxygen + NADH + H+ <=> 3-(2,3-Dihydroxyphenyl)propanoate + H2O + NAD+ (R06786, EC 1.14.13.127). Catalysed by 3-(3-hydroxy-phenyl)propionate hydroxylase: D3M96_03790.
* 3-(2,3-Dihydroxyphenyl)propanoate => 2-Hydroxy-6-oxonona-2,4-diene-1,9-dioate. 3-(2,3-Dihydroxyphenyl)propanoate + Oxygen <=> 2-Hydroxy-6-oxonona-2,4-diene-1,9-dioate (R04376, EC 1.13.11.16). Catalysed by 2,3-dihydroxyphenylpropionate 1,2-dioxygenase: D3M96_14800.
* Phenylpropanoate => cis-3-(Carboxy-ethyl)-3,5-cyclo-hexadiene-1,2-diol. Phenylpropanoate + Oxygen + NADH + H+ <=> cis-3-(Carboxy-ethyl)-3,5-cyclo-hexadiene-1,2-diol + NAD+ (R06782, EC 1.14.12.19). Catalysed by 3-phenylpropionate/trans-cinnamate dioxygenase ferredoxin reductase component: D3M96_14795, D3M96_16050; 3-phenylpropionate/trans-cinnamate dioxygenase subunit alpha: D3M96_14775; 3-phenylpropionate/trans-cinnamate dioxygenase subunit beta: D3M96_14780; 3-phenylpropionate/trans-cinnamate dioxygenase ferredoxin component: D3M96_16045.
* cis-3-(Carboxy-ethyl)-3,5-cyclo-hexadiene-1,2-diol => 3-(2,3-Dihydroxyphenyl)propanoate. cis-3-(Carboxy-ethyl)-3,5-cyclo-hexadiene-1,2-diol + NAD+ <=> 3-(2,3-Dihydroxyphenyl)propanoate + NADH + H+ (R06784, EC 1.3.1.87). Catalysed by 2,3-dihydroxy-2,3-dihydrophenylpropionate dehydrogenase: D3M96_14790.
* 1-Hydroxymethylnaphthalene => 1-Naphthaldehyde. 1-Hydroxymethylnaphthalene + NAD+ <=> 1-Naphthaldehyde + NADH + H+ (R06917, EC 1.1.1.1). Catalysed by S-(hydroxymethyl)glutathione dehydrogenase / alcohol dehydrogenase: D3M96_18890; alcohol dehydrogenase: D3M96_06370.
* (2-Naphthyl)methanol => 2-Naphthaldehyde. (2-Naphthyl)methanol + NAD+ <=> 2-Naphthaldehyde + NADH + H+ (R06927, EC 1.1.1.1). Catalysed by S-(hydroxymethyl)glutathione dehydrogenase / alcohol dehydrogenase: D3M96_18890; alcohol dehydrogenase: D3M96_06370.
* 2-Fluorobenzoate => 6-Fluorocyclohexadiene-cis,cis-1,2-diol-1-carboxylate. 2-Fluorobenzoate + NADH + H+ + Oxygen <=> 6-Fluorocyclohexadiene-cis,cis-1,2-diol-1-carboxylate + NAD+ (R08101, EC 1.14.12.10). Catalysed by benzoate/toluate 1,2-dioxygenase subunit alpha: D3M96_09780; benzoate/toluate 1,2-dioxygenase subunit beta: D3M96_08270, benB.
* 3-Fluorobenzoate => 5-Fluorocyclohexadiene-cis,cis-1,2-diol-1-carboxylate. 3-Fluorobenzoate + NADH + H+ + Oxygen <=> 5-Fluorocyclohexadiene-cis,cis-1,2-diol-1-carboxylate + NAD+ (R08109, EC 1.14.12.10). Catalysed by benzoate/toluate 1,2-dioxygenase subunit alpha: D3M96_09780; benzoate/toluate 1,2-dioxygenase subunit beta: D3M96_08270, benB.
* 5-Fluorocyclohexadiene-cis,cis-1,2-diol-1-carboxylate => 4-Fluorocatechol. 5-Fluorocyclohexadiene-cis,cis-1,2-diol-1-carboxylate + NAD+ <=> 4-Fluorocatechol + NADH + CO2 + H+ (R08112, EC 1.3.1.25). Catalysed by dihydroxycyclohexadiene carboxylate dehydrogenase: D3M96_09795.
* 4-Fluorobenzoate => 4-Fluorocyclohexadiene-cis,cis-1,2-diol-1-carboxylate. 4-Fluorobenzoate + NADH + H+ + Oxygen <=> 4-Fluorocyclohexadiene-cis,cis-1,2-diol-1-carboxylate + NAD+ (R08110, EC 1.14.12.10). Catalysed by benzoate/toluate 1,2-dioxygenase subunit alpha: D3M96_09780; benzoate/toluate 1,2-dioxygenase subunit beta: D3M96_08270, benB.
* 4-Fluorocyclohexadiene-cis,cis-1,2-diol-1-carboxylate => 4-Fluorocatechol. 4-Fluorocyclohexadiene-cis,cis-1,2-diol-1-carboxylate + NAD+ <=> 4-Fluorocatechol + NADH + CO2 + H+ (R08113, EC 1.3.1.25). Catalysed by dihydroxycyclohexadiene carboxylate dehydrogenase: D3M96_09795.

Name of this pathway: Degradation of aromatic compounds - Alcaligenes aquatilis
KEGG pathway aaqu01220
Class: Pathway map

Modules complete in this genome:
* Trans-cinnamate degradation, trans-cinnamate => acetyl-CoA (M00545)
* Benzoate degradation, benzoate => catechol / methylbenzoate => methylcatechol (M00551)
* Catechol ortho-cleavage, catechol => 3-oxoadipate (M00568)
